Lactobacillus gallinarum strain An119 (Tjmoutinho/Lactobacillus): Naphthalene degradation
Organism: Lactobacillus gallinarum
7 reactions and 2 genes.
The model file names no subsystems; reactions are grouped by the subsystem or pathway that their identifiers have in BiGG, VMH, KEGG or MetaCyc, so a group may be only a fragment of its pathway.

1. rxn04723 (rxn04723_c), EC 1.2.1.-
   H2O + NAD + 3-Methylsalicylaldehyde <=> NADH + 2 H+ + 3-Methylsalicylate  (cytosol)
   Genes: 52242_._6_._peg_._2131

2. (2-naphthyl)methanol:NAD+ oxidoreductase (rxn04736_c), EC 1.1.1.1
   NAD + (2-Naphthyl)methanol <=> NADH + H+ + 2-Naphthaldehyde  (cytosol)
   Genes: 52242_._6_._peg_._1304

3. rxn04737 (rxn04737_c), EC 1.2.1.-
   H2O + NAD + 2-Naphthaldehyde <=> NADH + 2 H+ + 2-Naphthoic acid  (cytosol)
   Genes: 52242_._6_._peg_._2131

4. salicylaldehyde:NAD+ oxidoreductase (rxn02107_c), EC 1.2.1.-, 1.2.1.65
   H2O + NAD + Salicylaldehyde <=> NADH + 2 H+ + SALC  (cytosol)
   Genes: 52242_._6_._peg_._2131

5. 1-hydroxymethylnaphthalene:NAD+ oxidoreductase (rxn04726_c), EC 1.1.1.1
   NAD + 1-Naphthalenemethanol <=> NADH + H+ + 1-Naphthaldehyde  (cytosol)
   Genes: 52242_._6_._peg_._1304

6. rxn04727 (rxn04727_c), EC 1.2.1.-
   H2O + NAD + 1-Naphthaldehyde <=> NADH + 2 H+ + 1-Naphthoic acid  (cytosol)
   Genes: 52242_._6_._peg_._2131

7. rxn04744 (rxn04744_c), EC 1.2.1.-
   H2O + NAD + 4-Hydroxymethylsalicylaldehyde <=> NADH + 2 H+ + 4-Hydroxymethylsalicylate  (cytosol)
   Genes: 52242_._6_._peg_._2131